Lipoic acid metabolism in Lactiplantibacillus plantarum WCFS1
Subsystem of LPL_RA4 (Devlin-Moyer/macaw), a genome-scale metabolic model of Lactiplantibacillus plantarum WCFS1. It holds 3 reactions and 2 genes.

- ATP + (R)-Lipoate <-> Diphosphate + Lipoyl-AMP in the system. ATP:lipoate adenylyltransferase (EC 6.3.1.20), encoded by lp_2643 or lp_2734.
- Lipoyl-AMP + Apoprotein <-> AMP + Protein N6-(lipoyl)lysine in the system. rxn07585 (EC 6.3.1.20), encoded by lp_2643 or lp_2734.
- ATP + Apoprotein + (R)-Lipoate <-> Diphosphate + AMP + Protein N6-(lipoyl)lysine in the system. [lipoyl-carrier protein]-L-lysine:lipoate ligase (AMP-forming) (EC 6.3.1.20), encoded by lp_2643 or lp_2734.

Genes: lp_2643, lp_2734